AGORA2 Ruminococcaceae nov ERR1022311: Lysine metabolism
Organism: Ruminococcaceae nov ERR1022311
6 reactions and 5 genes.

- H2O + N6-Acetyl-LL-2,6-diaminoheptanedioate ⇌ LL-2,6-Diaminoheptanedioate + Acetate in the cytosol. N-acetyl-L,L-diaminopimelate deacetylase (EC 3.5.1.47), encoded by ERR1022311.contigs.RAST.CDS.1360.
- LL-2,6-Diaminoheptanedioate + 2-Oxoglutarate ⇌ L-glutamate + H2O + H+ + 2,3,4,5-Tetrahydrodipicolinate in the cytosol. L,L-diaminopimelate aminotransferase (EC 2.6.1.83), encoded by ERR1022311.contigs.RAST.CDS.2697.
- LL-2,6-Diaminoheptanedioate ⇌ meso-2,6-Diaminoheptanedioate in the cytosol. diaminopimelate epimerase (EC 5.1.1.7), encoded by ERR1022311.contigs.RAST.CDS.2698.
- meso-2,6-Diaminoheptanedioate + H+ → CO2 + L-lysine in the cytosol. diaminopimelate decarboxylase (EC 4.1.1.20), encoded by ERR1022311.contigs.RAST.CDS.2686.
- H+ + L-lysine → 1,5-Diaminopentane + CO2 in the cytosol. lysine decarboxylase (EC 4.1.1.18), encoded by ERR1022311.contigs.RAST.CDS.1720.
- L-2-Amino-6-oxopimelate → H2O + H+ + 2,3,4,5-Tetrahydrodipicolinate in the cytosol. L-2-Amino-6-oxopimelate conversion to 2,3,4,5-Tetrahydrodipicolinate (spontaneous), no gene assigned.

Genes: ERR1022311.contigs.RAST.CDS.2697, ERR1022311.contigs.RAST.CDS.1360, ERR1022311.contigs.RAST.CDS.2686, ERR1022311.contigs.RAST.CDS.2698, ERR1022311.contigs.RAST.CDS.1720